One subsystem of Path2Models BMID000000141756, a genome-scale metabolic model of Corynebacterium diphtheriae (strain HC04): 4 reactions and 6 genes.
The model assigns no subsystems; reactions are grouped by the KEGG pathway of their KEGG reaction, so a group may be only a fragment of its pathway. Arrows are two-way because the pipeline did not curate directions.

1. dTDP-6-deoxy-L-talose:NADP+ 4-oxidoreductase, EC 1.1.1.133, 1.1.1.134
   H(+) + dTDP-4-dehydro-6-deoxy-L-mannose(2-) + NADPH <-> NADP(+) + dTDP-6-deoxy-beta-L-mannose  (intracellular)
   Genes: CDHC04_0272 or MetaCyc_GHZI_286_MONOMER
   KEGG R02776, R02777

2. dTDP-4-dehydro-6-deoxy-D-glucose 3,5-epimerase, EC 5.1.3.13
   dTDP-4-dehydro-6-deoxy-L-mannose(2-) <-> dTDP-4-dehydro-6-deoxy-alpha-D-glucose  (intracellular)
   Genes: CDHC04_0272 or MetaCyc_GHZI_286_MONOMER
   KEGG R06514

3. dTDPglucose 4,6-hydro-lyase, EC 4.2.1.46
   H2O + dTDP-4-dehydro-6-deoxy-alpha-D-glucose <-> dTDP-alpha-D-glucose  (intracellular)
   Genes: CDHC04_0273 or MetaCyc_GHZI_287_MONOMER
   KEGG R06513

4. dTTP:alpha-D-glucose-1-phosphate thymidylyltransferase, EC 2.7.7.24, 2.7.7.33
   H(+) + diphosphate(3-) + dTDP-alpha-D-glucose <-> H(+) + dTTP(3-) + alpha-D-glucose 1-phosphate(2-)  (intracellular)
   Genes: CDHC04_0271 or MetaCyc_GHZI_285_MONOMER
   KEGG R02328

Subsystem: Polyketide sugar unit biosynthesis